Ethanoligenens_0 (cgj-tang/MAMBO_MCMC_run): Purine metabolism
Organism: an organism or community that the file does not name
45 reactions and 31 genes.
The model file names no subsystems; reactions are grouped by the subsystem or pathway that their identifiers have in BiGG, VMH, KEGG or MetaCyc, so a group may be only a fragment of its pathway.

reaction | equation | compartment | EC | gene rule | PMID
rxn05232_c0: Ribonucleotide reductase: ATP | ATP + trdrd -> H2O + dATP + trdox | cytosol_0 | 1.17.4.2 | kb|g.2855.peg.79 | -
rxn00839_c0: ATP:nucleoside-diphosphate phosphatransferase | ATP + dADP <-> ADP + dATP | cytosol_0 | 2.7.4.6 | kb|g.2855.peg.401 | -
rxn00303_c0: ATP:GTP 3'-pyrophosphotransferase | ATP + GTP <-> AMP + Guanosine 5'-triphosphate,3'-diphosphate | cytosol_0 | 2.7.6.5 | kb|g.2855.peg.783 | -
rxn01127_c0: ATP:AMP phosphotransferase | ATP + dAMP <-> ADP + dADP | cytosol_0 | 2.7.4.11, 2.7.4.3 | kb|g.2855.peg.1641 | -
rxn01507_c0: 2'-Deoxyadenosine 5'-monophosphate phosphohydrolase | H2O + dAMP -> Phosphate + H+ + Deoxyadenosine | cytosol_0 | 3.1.3.5 | (kb|g.2855.peg.2659) or (kb|g.2855.peg.2416) | -
rxn01859_c0: Deoxyadenosine:orthophosphate ribosyltransferase | Phosphate + H+ + Deoxyadenosine <-> Adenine + deoxyribose-1-phosphate | cytosol_0 | 2.4.2.1 | kb|g.2855.peg.1458 | -
rxn01138_c0: Adenosine:orthophosphate ribosyltransferase | Phosphate + H+ + Adenosine <-> Adenine + Ribose 1-phosphate | cytosol_0 | 2.4.2.1 | kb|g.2855.peg.1458 | -
rxn00926_c0: Adenine aminohydrolase | H2O + H+ + Adenine -> NH3 + HYXN | cytosol_0 | 3.5.4.2 | kb|g.2855.peg.2725 | -
rxn00836_c0: IMP:pyrophosphate phosphoribosyltransferase | PRPP + HYXN -> PPi + IMP | cytosol_0 | 2.4.2.8 | kb|g.2855.peg.2341 | -
rxn00834_c0: IMP:NAD+ oxidoreductase | H2O + NAD + IMP <-> NADH + H+ + XMP | cytosol_0 | 1.1.1.205 | (kb|g.2855.peg.87) or (kb|g.2855.peg.933) | -
rxn00917_c0: Xanthosine-5'-phosphate:L-glutamine amido-ligase (AMP-forming) | H2O + ATP + L-Glutamine + XMP -> PPi + AMP + L-Glutamate + H+ + GMP | cytosol_0 | 6.3.5.2 | (kb|g.2855.peg.1903) or (kb|g.2855.peg.1359) | -
rxn00239_c0: ATP:(d)GMP phosphotransferase | ATP + GMP <-> ADP + GDP | cytosol_0 | 2.7.4.8 | kb|g.2855.peg.785 | -
rxn00913_c0: Guanosine 5'-monophosphate phosphohydrolase | H2O + GMP -> Phosphate + H+ + Guanosine | cytosol_0 | 3.1.3.5 | (kb|g.2855.peg.2659) or (kb|g.2855.peg.2416) | -
rxn01548_c0: guanosine:orthophosphate ribosyltransferase | Phosphate + H+ + Guanosine <-> Guanine + Ribose 1-phosphate | cytosol_0 | 2.4.2.1, 2.4.2.15 | kb|g.2855.peg.1458 | -
rxn01446_c0: Deoxyguanosine:orthophosphate ribosyltransferase | Phosphate + H+ + Deoxyguanosine <-> Guanine + deoxyribose-1-phosphate | cytosol_0 | 2.4.2.1, 2.4.2.4 | kb|g.2855.peg.1458 | -
rxn00915_c0: GMP:pyrophosphate phosphoribosyltransferase | PRPP + Guanine -> PPi + GMP | cytosol_0 | 2.4.2.22, 2.4.2.7, 2.4.2.8 | kb|g.2855.peg.2341 | -
rxn01985_c0: Deoxyinosine:orthophosphate ribosyltransferase | Phosphate + H+ + Deoxyinosine <-> HYXN + deoxyribose-1-phosphate | cytosol_0 | 2.4.2.1, 2.4.2.4 | kb|g.2855.peg.1458 | -
rxn01358_c0: inosine:orthophosphate ribosyltransferase | Phosphate + H+ + Inosine <-> HYXN + Ribose 1-phosphate | cytosol_0 | 2.4.2.1, 2.4.2.15 | kb|g.2855.peg.1458 | -
rxn01649_c0: Xanthosine:orthophosphate ribosyltransferase | Phosphate + H+ + Xanthosine <-> XAN + Ribose 1-phosphate | cytosol_0 | 2.4.2.-, 2.4.2.1 | kb|g.2855.peg.1458 | -
rxn01544_c0: XMP:pyrophosphate phosphoribosyltransferase | PRPP + XAN -> PPi + XMP | cytosol_0 | 2.4.2.22, 2.4.2.8 | (kb|g.2855.peg.2341) or (kb|g.2855.peg.2498) | -
rxn01961_c0: Xanthosine 5'-phosphate phosphohydrolase | H2O + XMP -> Phosphate + H+ + Xanthosine | cytosol_0 | 3.1.3.5 | (kb|g.2855.peg.2659) or (kb|g.2855.peg.2416) | -
rxn00838_c0: IMP:L-aspartate ligase (GDP-forming) | GTP + L-Aspartate + IMP -> Phosphate + GDP + 2 H+ + Adenylosuccinate | cytosol_0 | 6.3.4.4 | kb|g.2855.peg.112 | -
rxn00800_c0: N6-(1,2-Dicarboxyethyl)AMP AMP-lyase | Adenylosuccinate <-> AMP + Fumarate | cytosol_0 | 4.3.2.2 | kb|g.2855.peg.2631 | -
rxn03136_c0: 1-(5'-Phosphoribosyl)-5-amino-4-(N-succinocarboxamide)-imidazole | SAICAR <-> Fumarate + AICAR | cytosol_0 | 4.3.2.2 | kb|g.2855.peg.2631 | -
rxn00831_c0: Inosine 5'-monophosphate phosphohydrolase | H2O + IMP -> Phosphate + H+ + Inosine | cytosol_0 | 3.1.3.5, 3.1.3.99 | (kb|g.2855.peg.2659) or (kb|g.2855.peg.2416) | -
rxn00139_c0: AMP:pyrophosphate phosphoribosyltransferase | PRPP + Adenine -> PPi + AMP | cytosol_0 | 2.4.2.7, 2.4.2.8 | kb|g.2855.peg.748 | -
rxn00775_c0: ADPribose ribophosphohydrolase | H2O + ADPribose -> AMP + ribose-5-phosphate | cytosol_0 | 3.6.1.-, 3.6.1.13, 3.6.1.21 | kb|g.2855.peg.1227 | -
rxn00515_c0: ATP:nucleoside-diphosphate phosphatransferase | ATP + IDP <-> ADP + ITP | cytosol_0 | 2.7.4.6 | kb|g.2855.peg.401 | -
rxn05234_c0: Ribonucleotide reductase: GTP | GTP + trdrd -> H2O + dGTP + trdox | cytosol_0 | 1.17.4.2 | kb|g.2855.peg.79 | -
rxn01352_c0: dGTP triphosphohydrolase | H2O + dGTP <-> H+ + Deoxyguanosine + Triphosphate | cytosol_0 | 3.1.5.1 | kb|g.2855.peg.2333 | -
rxn01353_c0: ATP:nucleoside-diphosphate phosphatransferase | ATP + dGDP <-> ADP + dGTP | cytosol_0 | 2.7.4.6 | kb|g.2855.peg.401 | -
rxn00790_c0: 5-Phosphoribosylamine:pyrophosphate phosphoribosyltransferase | H2O + L-Glutamine + PRPP -> PPi + L-Glutamate + 5-Phosphoribosylamine | cytosol_0 | 2.4.2.14 | kb|g.2855.peg.1207 | -
rxn02895_c0: 5-Phospho-D-ribosylamine:glycine ligase (ADP-forming) | ATP + Glycine + 5-Phosphoribosylamine -> ADP + Phosphate + H+ + GAR | cytosol_0 | 6.3.4.13 | kb|g.2855.peg.2351 | -
rxn03004_c0: 10-Formyltetrahydrofolate:5'-phosphoribosylglycinamide | 10-Formyltetrahydrofolate + GAR <-> H+ + Tetrahydrofolate + N-Formyl-GAR | cytosol_0 | 2.1.2.2 | kb|g.2855.peg.1606 | -
rxn03084_c0: 5'-Phosphoribosylformylglycinamide:L-glutamine amido-ligase | H2O + ATP + L-Glutamine + N-Formyl-GAR -> ADP + Phosphate + L-Glutamate + H+ + 5'-Phosphoribosylformylglycinamidine | cytosol_0 | 6.3.5.3 | unknown gene and (kb|g.2855.peg.1796) and (kb|g.2855.peg.1796) | -
rxn02937_c0: 2-(Formamido)-N1-(5-phosphoribosyl)acetamidine cyclo-ligase | ATP + 5'-Phosphoribosylformylglycinamidine <-> ADP + Phosphate + H+ + AIR | cytosol_0 | 6.3.3.1 | kb|g.2855.peg.1749 | -
rxn00097_c0: ATP:AMP phosphotransferase | ATP + AMP <-> 2 ADP | cytosol_0 | 2.7.4.3 | kb|g.2855.peg.1641 | -
rxn01445_c0: 2'-Deoxyguanosine 5'-monophosphate phosphohydrolase | H2O + dGMP -> Phosphate + H+ + Deoxyguanosine | cytosol_0 | 3.1.3.5 | (kb|g.2855.peg.2659) or (kb|g.2855.peg.2416) | -
rxn01509_c0: ATP:(d)GMP phosphotransferase | ATP + dGMP <-> ADP + dGDP | cytosol_0 | 2.7.4.12, 2.7.4.8 | kb|g.2855.peg.785 | -
rxn00132_c0: Adenosine 5'-monophosphate phosphohydrolase | H2O + AMP -> Phosphate + H+ + Adenosine | cytosol_0 | 3.1.3.5 | (kb|g.2855.peg.2659) or (kb|g.2855.peg.2416) | -
rxn00237_c0: ATP:nucleoside-diphosphate phosphatransferase | ATP + GDP <-> ADP + GTP | cytosol_0 | 2.7.4.6 | kb|g.2855.peg.401 | -
rxn00101_c0: Urea amidohydrolase | H2O + 2 H+ + Urea -> CO2 + 2 NH3 | cytosol_0 | 3.5.1.5 | ((kb|g.2855.peg.2091) and unknown gene and (kb|g.2855.peg.2352) and (kb|g.2855.peg.1830)) or ((kb|g.2855.peg.2519) and (kb|g.2855.peg.2654) and (kb|g.2855.peg.2409)) | -
rxn00062_c0: ATP phosphohydrolase (protein-secreting) | H2O + ATP -> ADP + Phosphate + H+ | cytosol_0 | 3.6.1.15, 3.6.1.3, 3.6.1.5 | unknown gene | -
rxn04457_c0: rxn04457 | H+ + 5-Hydroxy-2-oxo-4-ureido-2,5-dihydro-1H-imidazole-5-carboxylate -> CO2 + (R)-Allantoin | cytosol_0 | - | unknown gene | -
rxn04456_c0: rxn04456 | H+ + 5-Hydroxy-2-oxo-4-ureido-2,5-dihydro-1H-imidazole-5-carboxylate -> CO2 + Allantoin | cytosol_0 | 4.1.1.- | unknown gene | -

Genes: kb|g.2855.peg.1749, kb|g.2855.peg.1458, kb|g.2855.peg.79, kb|g.2855.peg.2341, kb|g.2855.peg.401, kb|g.2855.peg.783, kb|g.2855.peg.1641, kb|g.2855.peg.2659, kb|g.2855.peg.2416, kb|g.2855.peg.785, kb|g.2855.peg.2631, kb|g.2855.peg.1796, kb|g.2855.peg.1227, kb|g.2855.peg.1903, kb|g.2855.peg.1359, kb|g.2855.peg.1207, kb|g.2855.peg.87, kb|g.2855.peg.933, kb|g.2855.peg.2725, kb|g.2855.peg.748, kb|g.2855.peg.112, kb|g.2855.peg.1606, kb|g.2855.peg.2333, kb|g.2855.peg.2351, kb|g.2855.peg.2498, kb|g.2855.peg.2091, kb|g.2855.peg.2352, kb|g.2855.peg.1830, kb|g.2855.peg.2519, kb|g.2855.peg.2654, kb|g.2855.peg.2409